One subsystem of AGORA2 Streptococcus salivarius K12, a genome-scale metabolic model of Streptococcus salivarius K12, version 2.01: 28 reactions and 33 genes.

reaction | equation | compartment | EC | gene rule | PMID
4-amino-4-deoxychorismate synthase | chorismate + L-glutamine -> 4-amino-4-deoxychorismate + L-glutamate | cytosol | 2.6.1.85 | 1200793.3.1171_22.peg or 1200793.3.1567_21.peg | -
4-aminobenzoate synthase | 4-amino-4-deoxychorismate -> 4-Aminobenzoate + H+ + Pyruvate | cytosol | 4.1.3.38 | 1200793.3.1171_22.peg | -
dihydropteroate synthase | 2-Amino-4-hydroxy-6-hydroxymethyl-7,8-dihydropteridine + 4-Aminobenzoate -> Dihydropteroate + H2O | cytosol | 2.5.1.15 | (WP_002891528.1 or RSSL_RS07760) or WP_002890464.1 | -
dihydrofolate synthase | ATP + Dihydropteroate + L-glutamate -> ADP + 7,8-Dihydrofolate + H+ + phosphate | cytosol | 6.3.2.12 | 1200793.3.1501_11_19.peg or 1200793.3.362_11_19.peg | -
dihydrofolate reductase | 7,8-Dihydrofolate + NADP+ <-> Folate + NADPH | cytosol | 1.5.1.3 | RSSL_RS02920 or WP_037597549.1 | -
Dihydrofolate Reductase | 7,8-Dihydrofolate + H+ + NADPH <-> NADP+ + 5,6,7,8-Tetrahydrofolate | cytosol | 1.5.1.3 | 1200793.3.529_12.peg | -
5-Formyltetrahydrofolate:L-glutamate N-formiminotransferase | 5-formyltetrahydrofolate(2-) + L-glutamate <-> H+ + N-Formyl-L-glutamate + 5,6,7,8-Tetrahydrofolate | cytosol | - | WP_002891425.1 or RSSL_RS07305 | -
TetrahydrofolateL-glutamate gamma-ligase (ADP-forming) | ATP + L-glutamate + 5,6,7,8-Tetrahydrofolate -> ADP + H+ + phosphate + Tetrahydrofolyl-[Glu](2) | cytosol | 6.3.2.17 | 1200793.3.1501_11_19.peg or 1200793.3.362_11_19.peg | -
Formate-Tetrahydrofolate Ligase | ATP + Formate + 5,6,7,8-Tetrahydrofolate -> 10-Formyltetrahydrofolate + ADP + phosphate | cytosol | 6.3.2.17 | WP_002891135.1 or RSSL_RS06055 | -
Folylpolyglutamate Synthetase (10Fthf) | 10-Formyltetrahydrofolate + ATP + 4 L-glutamate -> 10-formyltetrahydrofolate-[Glu](5) + ADP + 3 H2O + H+ + phosphate | cytosol | 6.3.2.17 | (RSSL_RS02080 or WP_002890073.1 or RSSL_RS07775) and (RSSL_RS02080 or WP_002891531.1 or RSSL_RS07775) | -
Methenyltetrahydrofolate Cyclohydrolase | H2O + 5,10-Methenyltetrahydrofolate <-> 10-Formyltetrahydrofolate + H+ | cytosol | 3.5.4.9 | (WP_002891135.1 or RSSL_RS06055) or (RSSL_RS03125 and RSSL_RS03125) | -
Glutamate formiminotransferase (EC 2.1.2.5) @ Glutamate formyltransferase | 5-Formiminotetrahydrofolate + L-glutamate <-> N-Formimidoyl-L-glutamate + H+ + 5,6,7,8-Tetrahydrofolate | cytosol | 2.1.2.5 | WP_002891425.1 or RSSL_RS07305 | -
Glycine Cleavage System | Glycine + NAD+ + 5,6,7,8-Tetrahydrofolate -> CO2 + 5,10-Methylenetetrahydrofolate + NADH + Ammonium | cytosol | 2.1.2.10 | WP_002889570.1_A or WP_002889570.1_B or RSSL_RS10395 or RSSL_RS00170 | -
methylenetetrahydrofolate reductase NADPH2 | 5-Methyltetrahydrofolate + NADP+ <-> 2 H+ + 5,10-Methylenetetrahydrofolate + NADPH | cytosol | 1.5.1.20 | RSSL_RS06080 | -
Methylenetetrahydrofolate Dehydrogenase (NADP) | 5,10-Methylenetetrahydrofolate + NADP+ <-> 5,10-Methenyltetrahydrofolate + NADPH | cytosol | 1.5.1.5 | RSSL_RS03125 and RSSL_RS03125 | -
aminomethyltransferase | 5-formyltetrahydrofolate(2-) + H+ <-> H2O + 5,10-Methenyltetrahydrofolate | cytosol | - | WP_002889570.1_B or RSSL_RS10395 or WP_002889570.1_A or RSSL_RS00170 | -
rxn03005 | N2-Formyl-N1-(5-phospho-D-ribosyl)glycinamide + 2 H+ + 5,6,7,8-Tetrahydrofolate <-> N1-(5-Phospho-D-ribosyl)glycinamide + H2O + 5,10-Methenyltetrahydrofolate | cytosol | - | RSSL_RS00170 or WP_002889570.1_B or RSSL_RS10395 or WP_002889570.1_A | -
Formate:dihydrofolate ligase (ADP-forming) | ATP + 7,8-Dihydrofolate + Formate <-> 10-Formyldihydrofolate + ADP + phosphate | cytosol | - | WP_037597875.1 | -
dihydropteroate synthase | 2-Amino-4-hydroxy-6-hydroxymethyl-7,8-dihydropteridine diphosphate + 4-Aminobenzoate -> Dihydropteroate + Diphosphate | cytosol | 2.5.1.15 | 1200793.3.1498.peg | -
alkaline phosphatase (Dihydroneopterin) | 7,8-dihydroneopterin 3-triphosphate(4-) + 3 H2O -> Dihydroneopterin + 2 H+ + 3 phosphate | cytosol | 3.1.3.1 | WP_002890455.1 | -
dihydroneopterin aldolase | Dihydroneopterin -> 2-Amino-4-hydroxy-6-hydroxymethyl-7,8-dihydropteridine + glycolaldehyde | cytosol | 4.1.2.25 | 1200793.3.1496_7.peg | -
2-amino-4-hydroxy-6-hydroxymethyldihydropteridine diphosphokinase | 2-Amino-4-hydroxy-6-hydroxymethyl-7,8-dihydropteridine + ATP -> 2-Amino-4-hydroxy-6-hydroxymethyl-7,8-dihydropteridine diphosphate + AMP + H+ | cytosol | 2.7.6.3 | 1200793.3.1495.peg | -
Meso-diaminopimelate D-dehydrogenase | meso-2,6-Diaminoheptanedioate + H2O + NADP+ <-> H+ + L-2-Amino-6-oxopimelate + NADPH + Ammonium | cytosol | 1.4.1.16 | 1200793.3.232.peg | -
5-Formethyltetrahydrofolate Cyclo-Ligase | 5-formyltetrahydrofolate(2-) + ATP -> ADP + 5,10-Methenyltetrahydrofolate + phosphate | cytosol | 6.3.3.2 | RSSL_RS09435 or WP_002891990.1 | -
GTP 7, 8-8, 9-Dihydrolase | GTP + H2O -> Formamidopyrimidine nucleoside triphosphate | cytosol | 3.5.4.16 | RSSL_RS07765 | -
Formamidopyrimidine Nucleoside Triphosphate 7, 8-8, 9-Dihydrolase | Formamidopyrimidine nucleoside triphosphate + H2O -> 2,5-Diaminopyrimidine nucleoside triphosphate + Formate + H+ | cytosol | 3.5.4.16 | RSSL_RS07765 | -
GTP 7, 8-8, 9-Dihydrolase | 2,5-Diaminopyrimidine nucleoside triphosphate -> 2,5-Diamino-6-(5-triphosphoryl-3,4-trihydroxy-2-oxopentyl)- amino-4-oxopyrimidine | cytosol | 3.5.4.16 | RSSL_RS07765 | -
2-Amino-4-Hydroxy-6- (Erythro-1, 2, 3-Trihydroxypropyl) Dihydropteridine Triphosphate 7, 8-8, 9-Dihydrolase | 7,8-dihydroneopterin 3-triphosphate(4-) + H2O -> 2,5-Diamino-6-(5-triphosphoryl-3,4-trihydroxy-2-oxopentyl)- amino-4-oxopyrimidine | cytosol | 3.5.4.16 | RSSL_RS07765 | -

Subsystem: Folate metabolism